Cardiolipin Biosynthesis CL(i-12:0/i-19:0/i-18:0/i-24:0) (SMP0053557, PW054465)

Organism: Homo sapiens
Category: Disease

Description:
Cardiolipin (CL) is an important component of the inner mitochondrial membrane where it constitutes about 20% of the total lipid composition. It is essential for the optimal function of numerous enzymes that are involved in mitochondrial energy metabolism. (Wikipedia) Cardiolipin biosynthesis occurs mainly in the mitochondria, but there also exists an alternative synthesis route for CDP-diacylglycerol that takes place in the endoplasmic reticulum. This second route may supplement this pathway. All membrane-localized enzymes are coloured dark green in the image. First, dihydroxyacetone phosphate (or glycerone phosphate) from glycolysis is used by the cytosolic enzyme glycerol-3-phosphate dehydrogenase [NAD(+)] to synthesize sn-glycerol 3-phosphate. Second, the mitochondrial outer membrane enzyme glycerol-3-phosphate acyltransferase esterifies an acyl-group to the sn-1 position of sn-glycerol 3-phosphate to form 1-acyl-sn-glycerol 3-phosphate (lysophosphatidic acid or LPA). Third, the enzyme 1-acyl-sn-glycerol-3-phosphate acyltransferase converts LPA into phosphatidic acid (PA or 1,2-diacyl-sn-glycerol 3-phosphate) by esterifying an acyl-group to the sn-2 position of the glycerol backbone. PA is then transferred to the inner mitochondrial membrane to continue cardiolipin synthesis. Fourth, magnesium-dependent phosphatidate cytidylyltransferase catalyzes the conversion of PA into CDP-diacylglycerol. Fifth, CDP-diacylglycerol--glycerol-3-phosphate 3-phosphatidyltransferase synthesizes phosphatidylglycerophosphate (PGP). Sixth, phosphatidylglycerophosphatase and protein-tyrosine phosphatase dephosphorylates PGP to form phosphatidylglycerol (PG). Last, cardiolipin synthase catalyzes the synthesis of cardiolipin by transferring a phosphatidyl group from a second CDP-diacylglycerol to PG. It requires a divalent metal cation cofactor. Newly synthesized cardiolipins undergo remodeling, a process carried out by the enzyme tafazzin. A mutated tafazzin gene disrupts this post-synthetic remodeling and causes Barth syndrome (BTHS), an X-linked human disease (PMID: 16973164). BTHS patients seem to lack acyl specificity and consequently, many potential cardiolipin species can exist (PMID: 16226238).

Reactions and transport:
1. NADH + Dihydroxyacetone phosphate + Hydrogen Ion => NAD + Glycerol 3-phosphate; catalysed by Glycerol-3-phosphate dehydrogenase [NAD(+)], cytoplasmic (GPD1)
2. Isododecanoyl-CoA + Glycerol 3-phosphate => Coenzyme A + LPA(i-12:0/0:0); catalysed by Glycerol-3-phosphate acyltransferase 1, mitochondrial (GPAM)
3. LPA(i-12:0/0:0) + Isononadecanoyl-CoA => Coenzyme A + PA(i-12:0/i-19:0); catalysed by 1-acyl-sn-glycerol-3-phosphate acyltransferase epsilon (AGPAT5)
4. Cytidine triphosphate + PA(i-12:0/i-19:0) => CDP-DG(i-12:0/i-19:0) + Pyrophosphate; catalysed by Phosphatidate cytidylyltransferase 2 (CDS2); EC 2.7.7.41
5. CDP-DG(i-12:0/i-19:0) + Glycerol 3-phosphate => Cytidine monophosphate + PGP(i-12:0/i-19:0); catalysed by CDP-diacylglycerol--glycerol-3-phosphate 3-phosphatidyltransferase, mitochondrial (PGS1); EC 2.7.8.5
6. Water + PGP(i-12:0/i-19:0) => PG(i-12:0/i-19:0) + Phosphate; catalysed by Phosphatidylglycerophosphatase and protein-tyrosine phosphatase 1 (PTPMT1)
7. CDP-DG(i-18:0/i-24:0) + PG(i-12:0/i-19:0) => Cytidine monophosphate + CL(i-12:0/i-19:0/i-18:0/i-24:0); catalysed by Cardiolipin synthase (CRLS1)

Linked pathways:
Glycolysis via Dihydroxyacetone phosphate

Proteins:
Phosphatidate cytidylyltransferase 2 (CDS2, O95674); Cardiolipin synthase (CRLS1, Q9UJA2); CDP-diacylglycerol--glycerol-3-phosphate 3-phosphatidyltransferase, mitochondrial (PGS1, Q32NB8); Glycerol-3-phosphate acyltransferase 1, mitochondrial (GPAM, Q9HCL2); Glycerol-3-phosphate dehydrogenase [NAD(+)], cytoplasmic (GPD1, P21695); Phosphatidylglycerophosphatase and protein-tyrosine phosphatase 1 (PTPMT1, Q8WUK0); 1-acyl-sn-glycerol-3-phosphate acyltransferase epsilon (AGPAT5, Q9NUQ2)

Metabolites:
CDP-DG(i-12:0/i-19:0); CDP-DG(i-18:0/i-24:0); CL(i-12:0/i-19:0/i-18:0/i-24:0); Coenzyme A; Cytidine monophosphate; Cytidine triphosphate; Dihydroxyacetone phosphate; Glycerol 3-phosphate; Hydrogen Ion; Isododecanoyl-CoA; Isononadecanoyl-CoA; LPA(i-12:0/0:0); NAD; NADH; PA(i-12:0/i-19:0); PG(i-12:0/i-19:0); PGP(i-12:0/i-19:0); Phosphate; Pyrophosphate; Water

References:
PMID 16678169, PMID 21173190, PMID 22409430, PMID 18238778, PMID 16460752, PMID 24549054, PMID 7772607, PMID 14702039, PMID 17974005